xanthohumol biosynthesis in an organism or community that the file does not name
Subsystem of 380_genome (pavan-kumar-s/community_modelling), a genome-scale metabolic model of an organism or community that the file does not name. It holds 6 reactions and 2 genes.

reaction | equation | compartment | EC | gene rule | PMID
rxn01182_c0: 4-Coumarate:CoA ligase (AMP-forming) | ATP + CoA + 4-Coumarate => PPi + H+ + AMP + 4-Coumaroyl-CoA | cytosol | 6.2.1.12 | NODE_5_125105_123012 | -
rxn01427_c0: Caffeate:CoA ligase (AMP-forming) | ATP + CoA + Caffeate => PPi + H+ + AMP + Caffeoyl-CoA | cytosol | 6.2.1.12 | NODE_5_125105_123012 | -
rxn01571_c0: Ferulate:CoA ligase (AMP-forming) | ATP + CoA + Ferulate => PPi + H+ + AMP + Feruloyl-CoA | cytosol | 6.2.1.34 | NODE_5_125102_123012 | -
rxn01590_c0: Sinapate:CoA ligase (AMP-forming) | ATP + CoA + Sinapate => PPi + H+ + AMP + Sinapoyl-CoA | cytosol | 6.2.1.12 | NODE_5_125105_123012 | -
rxn01613_c0: trans-Cinnamate:CoA ligase (AMP-forming) | ATP + CoA + (E)-Cinnamate => PPi + H+ + AMP + Cinnamoyl-CoA | cytosol | 6.2.1.12 | NODE_5_125105_123012 | -
rxn04437_c0: 4-coumarate:CoA ligase (AMP-forming) | ATP + CoA + 5-Hydroxyferulate => PPi + AMP + 5-Hydroxyferuloyl-CoA | cytosol | 6.2.1.12 | NODE_5_125105_123012 | -